One subsystem of Escherichia coli W3110 SEED model (ModelSEED/ProjectNotebooks), a genome-scale metabolic model of Escherichia coli str. K-12 substr. W3110: 3 reactions and 4 genes.

1. (S)-3-Hydroxybutanoyl-CoA:NAD+ oxidoreductase, EC 1.1.1.35
   NAD + (S)-3-Hydroxybutyryl-CoA ⇌ NADH + H+ + Acetoacetyl-CoA  (cytosol)
   Genes: (peg.2277) or (peg.3292)

2. (S)-3-Hydroxybutanoyl-CoA 3-epimerase, EC 5.1.2.3
   (S)-3-Hydroxybutyryl-CoA ⇌ (R)-3-Hydroxybutanoyl-CoA  (cytosol)
   Genes: (peg.2277) or (peg.3292)

3. Butanoyl-CoA:acetate CoA-transferase, EC 2.8.3.8
   Acetate + Butyryl-CoA ⇌ Acetyl-CoA + Butyrate  (cytosol)
   Genes: peg.2156 and peg.2157

Genes: peg.2277, peg.3292, peg.2156, peg.2157

Subsystem: Acetyl-CoA fermentation to Butyrate